Iron uptake and metabolism in an organism or community that the file does not name
Subsystem of SRR9274939.asm1 (Gibbons-Lab/2021_microbiome_course_data), a genome-scale metabolic model of an organism or community that the file does not name. It holds 6 reactions and 2 genes.
The model file names no subsystems; reactions are grouped by the subsystem or pathway that their identifiers have in BiGG, VMH, KEGG or MetaCyc, so a group may be only a fragment of its pathway.

reaction | equation | compartment | EC | gene rule | PMID
Iron transport from ferric dicitrate via ABC system  periplasm | ATP [cytosol] + Fe(III)dicitrate [periplasm] + H2O [cytosol] -> ADP [cytosol] + Fe(III)dicitrate [cytosol] + H+ [cytosol] + Phosphate [cytosol] | several | - | k141_27_166 | -
Ferric dicitrate chelation | 2 Citrate + Iron (Fe3+) <-> Fe(III)dicitrate | cytosol | - | none (spontaneous) | -
Ferrypioverdine  Pputida specific  Ton dependent transport | Ferrypyoverdine P putida KT2440 specific [extracellular space] + H+ [periplasm] -> Ferrypyoverdine P putida KT2440 specific [periplasm] + H+ [cytosol] | several | - | - | -
Ferrypyoverdine  dissociation reduction  Pputida specific | 2 Ferrypyoverdine P putida KT2440 specific + Reduced pyrroloquinoline-quinone <-> 2 Fe2+ + 2 H+ + Pyrroloquinoline-quinone + 2 Pyoverdine P putida specific | periplasm | - | - | -
Pyoverdine export system | ATP [cytosol] + H2O [cytosol] + Pyoverdine P putida specific [periplasm] -> ADP [cytosol] + H+ [cytosol] + Phosphate [cytosol] + Pyoverdine P putida specific [extracellular space] | several | - | k141_45_20 | -
Ferripyoverdine complex formation  P putida KT2440 specific | Iron (Fe3+) + Pyoverdine P putida specific <-> Ferrypyoverdine P putida KT2440 specific | extracellular space | - | none (spontaneous) | -

Genes: k141_27_166, k141_45_20